Ubiquinone and other terpenoid-quinone biosynthesis - Streptococcus anginosus C1051
KEGG pathway sang00130
Organism: Streptococcus anginosus C1051 (Prokaryotes > Bacteria > Bacilli > Streptococcus)
Genes are placed on KEGG's reference pathway by orthology. The organism may not use every step.
Class: Metabolism > Metabolism of cofactors and vitamins

Reactions:
  Phylloquinone => Phylloquinol. Phylloquinone + NADH + H+ <=> Phylloquinol + NAD+ (R03816, EC 1.6.5.2). Catalysed by NAD(P)H dehydrogenase (quinone): SAIN_1538.
  Menaquinone => Menaquinol. Menaquinone + H+ + NADH <=> Menaquinol + NAD+ (R02964, EC 1.6.5.2). Catalysed by NAD(P)H dehydrogenase (quinone): SAIN_1538.
